# Metabolic pathways - Thiocapsa bogorovii (part 2 of 7)
KEGG pathway tbog01100
Organism: Thiocapsa bogorovii (Prokaryotes > Bacteria > other Gammaproteobacteria > Thiocapsa)
Derived from the reference map by orthology, which does not show that the pathway is active here.

Lysine biosynthesis, succinyl-DAP pathway, aspartate => lysine (module M00016, complete in this genome)
3. L-Aspartate 4-semialdehyde <=> (2S,4S)-4-Hydroxy-2,3,4,5-tetrahydrodipicolinate. L-Aspartate 4-semialdehyde + Pyruvate <=> (2S,4S)-4-Hydroxy-2,3,4,5-tetrahydrodipicolinate + H2O (R10147, EC 4.3.3.7). Catalysed by 4-hydroxy-tetrahydrodipicolinate synthase: dapA (LT988_02575).
4. (2S,4S)-4-Hydroxy-2,3,4,5-tetrahydrodipicolinate <=> 2,3,4,5-Tetrahydrodipicolinate. 2,3,4,5-Tetrahydrodipicolinate + NAD+ + H2O <=> (2S,4S)-4-Hydroxy-2,3,4,5-tetrahydrodipicolinate + NADH + H+ (R04198, EC 1.17.1.8). Catalysed by 4-hydroxy-tetrahydrodipicolinate reductase: dapB (LT988_01835). Alternatively: 2,3,4,5-Tetrahydrodipicolinate + NADP+ + H2O <=> (2S,4S)-4-Hydroxy-2,3,4,5-tetrahydrodipicolinate + NADPH + H+ (R04199, EC 1.17.1.8). Catalysed by 4-hydroxy-tetrahydrodipicolinate reductase: dapB.
5. 2,3,4,5-Tetrahydrodipicolinate <=> N-Succinyl-2-L-amino-6-oxoheptanedioate. Succinyl-CoA + 2,3,4,5-Tetrahydrodipicolinate + H2O <=> CoA + N-Succinyl-2-L-amino-6-oxoheptanedioate (R04365, EC 2.3.1.117). Catalysed by 2,3,4,5-tetrahydropyridine-2,6-dicarboxylate N-succinyltransferase: dapD (LT988_04385).
6. N-Succinyl-2-L-amino-6-oxoheptanedioate <=> N-Succinyl-LL-2,6-diaminoheptanedioate. N-Succinyl-LL-2,6-diaminoheptanedioate + 2-Oxoglutarate <=> N-Succinyl-2-L-amino-6-oxoheptanedioate + L-Glutamate (R04475, EC 2.6.1.17). Catalysed by acetylornithine/N-succinyldiaminopimelate aminotransferase: LT988_10145; N-succinyldiaminopimelate aminotransferase: dapC (LT988_04380).
7. N-Succinyl-LL-2,6-diaminoheptanedioate <=> LL-2,6-Diaminoheptanedioate. N-Succinyl-LL-2,6-diaminoheptanedioate + H2O <=> Succinate + LL-2,6-Diaminoheptanedioate (R02734, EC 3.5.1.18). Catalysed by succinyl-diaminopimelate desuccinylase: dapE (LT988_04395).
8. LL-2,6-Diaminoheptanedioate <=> meso-2,6-Diaminoheptanedioate (R02735, EC 5.1.1.7). Catalysed by diaminopimelate epimerase: dapF (LT988_13415).
9. meso-2,6-Diaminoheptanedioate <=> L-Lysine. meso-2,6-Diaminoheptanedioate <=> L-Lysine + CO2 (R00451, EC 4.1.1.20). Catalysed by diaminopimelate decarboxylase: lysA (LT988_13425).

Cobalamin biosynthesis, cobyrinate a,c-diamide => cobalamin (module M00122, complete in this genome)
1. Cob(II)yrinate a,c diamide <=> Adenosyl cobyrinate a,c diamide. 2 ATP + 2 Cob(II)yrinate a,c diamide + [Reduced NADPH---hemoprotein reductase] <=> 2 Triphosphate + 2 Adenosyl cobyrinate a,c diamide + [Oxidized NADPH---hemoprotein reductase] (R12184, EC 2.5.1.17). Catalysed by cob(I)alamin adenosyltransferase: cobO (LT988_06970).
2. Adenosyl cobyrinate a,c diamide <=> Adenosyl cobyrinate hexaamide. Adenosyl cobyrinate a,c diamide + 4 L-Glutamine + 4 ATP + 4 H2O <=> Adenosyl cobyrinate hexaamide + 4 L-Glutamate + 4 Orthophosphate + 4 ADP (R05225, EC 6.3.5.10). Catalysed by adenosylcobyric acid synthase: LT988_21250.
3. Adenosyl cobyrinate hexaamide <=> Adenosyl cobinamide. ATP + Adenosyl cobyrinate hexaamide + (R)-1-Aminopropan-2-ol <=> ADP + Orthophosphate + Adenosyl cobinamide (R07302, EC 6.3.1.10). Catalysed by cobalamin biosynthesis protein CobC: cobD (LT988_21245); adenosylcobinamide-phosphate synthase: cbiB (LT988_22745).
4. Adenosyl cobinamide <=> Adenosyl cobinamide phosphate. Adenosyl cobinamide + ATP <=> Adenosyl cobinamide phosphate + ADP (R05221, EC 2.7.1.156). Catalysed by adenosylcobinamide kinase / adenosylcobinamide-phosphate guanylyltransferase: cobU (LT988_06965). Alternatively: Adenosyl cobinamide + GTP <=> Adenosyl cobinamide phosphate + GDP (R06558, EC 2.7.1.156). Catalysed by adenosylcobinamide kinase / adenosylcobinamide-phosphate guanylyltransferase: cobU.
* Alternative to steps 3-4: Adenosyl cobyrinate hexaamide <=> Adenosyl cobinamide phosphate. Adenosyl cobyrinate hexaamide + D-1-Aminopropan-2-ol O-phosphate + ATP <=> Adenosyl cobinamide phosphate + ADP + Orthophosphate (R06529, EC 6.3.1.10). Catalysed by cobalamin biosynthesis protein CobC: cobD; adenosylcobinamide-phosphate synthase: cbiB.
5. Adenosyl cobinamide phosphate <=> Adenosine-GDP-cobinamide. Adenosyl cobinamide phosphate + GTP <=> Adenosine-GDP-cobinamide + Diphosphate (R05222, EC 2.7.7.62). Catalysed by adenosylcobinamide kinase / adenosylcobinamide-phosphate guanylyltransferase: cobU.
6. New starting compound: Dimethylbenzimidazole <=> N1-(5-Phospho-alpha-D-ribosyl)-5,6-dimethylbenzimidazole. Nicotinate D-ribonucleotide + Dimethylbenzimidazole <=> Nicotinate + N1-(5-Phospho-alpha-D-ribosyl)-5,6-dimethylbenzimidazole + H+ (R04148, EC 2.4.2.21). Catalysed by nicotinate-nucleotide--dimethylbenzimidazole phosphoribosyltransferase: cobT (LT988_06960), LT988_21255.
7. N1-(5-Phospho-alpha-D-ribosyl)-5,6-dimethylbenzimidazole <=> alpha-Ribazole. N1-(5-Phospho-alpha-D-ribosyl)-5,6-dimethylbenzimidazole + H2O <=> alpha-Ribazole + Orthophosphate (R04594, EC 3.1.3.73). Catalysed by alpha-ribazole phosphatase: LT988_06955, LT988_09940.
8. Adenosine-GDP-cobinamide + alpha-Ribazole <=> Cobamide coenzyme. Cobamide coenzyme + GMP <=> Adenosine-GDP-cobinamide + alpha-Ribazole (R05223, EC 2.7.8.26). Catalysed by adenosylcobinamide-GDP ribazoletransferase: LT988_06950.

Pimeloyl-ACP biosynthesis, BioC-BioH pathway, malonyl-ACP => pimeloyl-ACP (module M00572, complete in this genome)
1. Malonyl-[acyl-carrier protein] <=> Malonyl-[acp] methyl ester. S-Adenosyl-L-methionine + Malonyl-[acyl-carrier protein] <=> S-Adenosyl-L-homocysteine + Malonyl-[acp] methyl ester (R09543, EC 2.1.1.197). Catalysed by malonyl-CoA O-methyltransferase: bioC (LT988_01440).
2. Malonyl-[acp] methyl ester <=> 3-Ketoglutaryl-[acp] methyl ester. Malonyl-[acp] methyl ester + Malonyl-[acyl-carrier protein] <=> 3-Ketoglutaryl-[acp] methyl ester + CO2 + Acyl-carrier protein (R10115, EC 2.3.1.179, 2.3.1.41). Catalysed by 3-oxoacyl-[acyl-carrier-protein] synthase I: LT988_23125; 3-oxoacyl-[acyl-carrier-protein] synthase II: fabF.
3. 3-Ketoglutaryl-[acp] methyl ester <=> 3-Hydroxyglutaryl-[acp] methyl ester. 3-Ketoglutaryl-[acp] methyl ester + NADPH + H+ <=> 3-Hydroxyglutaryl-[acp] methyl ester + NADP+ (R10116, EC 1.1.1.100). Catalysed by 3-oxoacyl-[acyl-carrier protein] reductase: LT988_09605, fabG.
4. 3-Hydroxyglutaryl-[acp] methyl ester <=> Enoylglutaryl-[acp] methyl ester. 3-Hydroxyglutaryl-[acp] methyl ester <=> Enoylglutaryl-[acp] methyl ester + H2O (R10117, EC 4.2.1.59). Catalysed by 3-hydroxyacyl-[acyl-carrier-protein] dehydratase: fabZ.
5. Enoylglutaryl-[acp] methyl ester <=> Glutaryl-[acp] methyl ester. Enoylglutaryl-[acp] methyl ester + NADPH + H+ <=> Glutaryl-[acp] methyl ester + NADP+ (R10118, EC 1.3.1.10). Catalysed by enoyl-[acyl-carrier protein] reductase I: LT988_19020.
6. Glutaryl-[acp] methyl ester <=> 3-Ketopimeloyl-[acp] methyl ester. Glutaryl-[acp] methyl ester + Malonyl-[acyl-carrier protein] <=> 3-Ketopimeloyl-[acp] methyl ester + CO2 + Acyl-carrier protein (R10119, EC 2.3.1.179, 2.3.1.41). Catalysed by 3-oxoacyl-[acyl-carrier-protein] synthase I: LT988_23125; 3-oxoacyl-[acyl-carrier-protein] synthase II: fabF.
7. 3-Ketopimeloyl-[acp] methyl ester <=> 3-Hydroxypimeloyl-[acp] methyl ester. 3-Ketopimeloyl-[acp] methyl ester + NADPH + H+ <=> 3-Hydroxypimeloyl-[acp] methyl ester + NADP+ (R10120, EC 1.1.1.100). Catalysed by 3-oxoacyl-[acyl-carrier protein] reductase: LT988_09605, fabG.
8. 3-Hydroxypimeloyl-[acp] methyl ester <=> Enoylpimeloyl-[acp] methyl ester. 3-Hydroxypimeloyl-[acp] methyl ester <=> Enoylpimeloyl-[acp] methyl ester + H2O (R10121, EC 4.2.1.59). Catalysed by 3-hydroxyacyl-[acyl-carrier-protein] dehydratase: fabZ.
9. Enoylpimeloyl-[acp] methyl ester <=> Pimeloyl-[acyl-carrier protein] methyl ester. Enoylpimeloyl-[acp] methyl ester + NADPH + H+ <=> Pimeloyl-[acyl-carrier protein] methyl ester + NADP+ (R10122, EC 1.3.1.10). Catalysed by enoyl-[acyl-carrier protein] reductase I: LT988_19020.
10. Pimeloyl-[acyl-carrier protein] methyl ester <=> Pimeloyl-[acyl-carrier protein]. Pimeloyl-[acyl-carrier protein] methyl ester + H2O <=> Pimeloyl-[acyl-carrier protein] + Methanol (R09725, EC 3.1.1.85). Catalysed by pimeloyl-[acyl-carrier protein] methyl ester esterase: bioH (LT988_01435).

Riboflavin biosynthesis, plants and bacteria, GTP => riboflavin/FMN/FAD (module M00125, complete in this genome)
1. GTP <=> 2,5-Diamino-6-(5-phospho-D-ribosylamino)pyrimidin-4(3H)-one. GTP + 4 H2O <=> Formate + 2,5-Diamino-6-(5-phospho-D-ribosylamino)pyrimidin-4(3H)-one + 2 Orthophosphate (R00425, EC 3.5.4.25). Catalysed by 3,4-dihydroxy 2-butanone 4-phosphate synthase / GTP cyclohydrolase II: ribB (LT988_01385).
2. 2,5-Diamino-6-(5-phospho-D-ribosylamino)pyrimidin-4(3H)-one <=> 5-Amino-6-(5'-phosphoribosylamino)uracil. 2,5-Diamino-6-(5-phospho-D-ribosylamino)pyrimidin-4(3H)-one + H2O <=> 5-Amino-6-(5'-phosphoribosylamino)uracil + Ammonia (R03459, EC 3.5.4.26). Catalysed by diaminohydroxyphosphoribosylaminopyrimidine deaminase / 5-amino-6-(5-phosphoribosylamino)uracil reductase: ribD (LT988_01395), LT988_22500.
3. 5-Amino-6-(5'-phosphoribosylamino)uracil <=> 5-Amino-6-(5'-phospho-D-ribitylamino)uracil. 5-Amino-6-(5'-phospho-D-ribitylamino)uracil + NADP+ <=> 5-Amino-6-(5'-phosphoribosylamino)uracil + NADPH + H+ (R03458, EC 1.1.1.193). Catalysed by diaminohydroxyphosphoribosylaminopyrimidine deaminase / 5-amino-6-(5-phosphoribosylamino)uracil reductase: ribD, LT988_22500.
4. 5-Amino-6-(5'-phospho-D-ribitylamino)uracil <=> 5-Amino-6-(1-D-ribitylamino)uracil. 5-Amino-6-(5'-phospho-D-ribitylamino)uracil + H2O <=> 5-Amino-6-(1-D-ribitylamino)uracil + Orthophosphate (R07280, EC 3.1.3.104). Catalysed by FMN hydrolase / 5-amino-6-(5-phospho-D-ribitylamino)uracil phosphatase: LT988_15945.
5. New starting compound: D-Ribulose 5-phosphate <=> L-3,4-Dihydroxybutan-2-one 4-phosphate. D-Ribulose 5-phosphate <=> L-3,4-Dihydroxybutan-2-one 4-phosphate + Formate (R07281, EC 4.1.99.12). Catalysed by 3,4-dihydroxy 2-butanone 4-phosphate synthase / GTP cyclohydrolase II: ribB.
6. 5-Amino-6-(1-D-ribitylamino)uracil + L-3,4-Dihydroxybutan-2-one 4-phosphate <=> 6,7-Dimethyl-8-(D-ribityl)lumazine. 5-Amino-6-(1-D-ribitylamino)uracil + L-3,4-Dihydroxybutan-2-one 4-phosphate <=> 6,7-Dimethyl-8-(D-ribityl)lumazine + 2 H2O + Orthophosphate (R04457, EC 2.5.1.78). Catalysed by 6,7-dimethyl-8-ribityllumazine synthase: ribE (LT988_01380).
7. 6,7-Dimethyl-8-(D-ribityl)lumazine <=> Riboflavin. 2 6,7-Dimethyl-8-(D-ribityl)lumazine <=> Riboflavin + 5-Amino-6-(1-D-ribitylamino)uracil (R00066, EC 2.5.1.9). Catalysed by riboflavin synthase: LT988_01390.
8. Riboflavin <=> FMN. ATP + Riboflavin <=> ADP + FMN (R00549, EC 2.7.1.26). Catalysed by riboflavin kinase / FMN adenylyltransferase: ribF (LT988_18820).
9. FMN <=> FAD. ATP + FMN <=> Diphosphate + FAD (R00161, EC 2.7.7.2). Catalysed by riboflavin kinase / FMN adenylyltransferase: ribF.

Histidine biosynthesis, PRPP => histidine (module M00026, complete in this genome)
1. 5-Phospho-alpha-D-ribose 1-diphosphate <=> 1-(5-Phospho-D-ribosyl)-ATP. 1-(5-Phospho-D-ribosyl)-ATP + Diphosphate <=> ATP + 5-Phospho-alpha-D-ribose 1-diphosphate (R01071, EC 2.4.2.17). Catalysed by ATP phosphoribosyltransferase: hisG (LT988_13950); ATP phosphoribosyltransferase regulatory subunit: LT988_23615.
2. 1-(5-Phospho-D-ribosyl)-ATP <=> Phosphoribosyl-AMP. 1-(5-Phospho-D-ribosyl)-ATP + H2O <=> Phosphoribosyl-AMP + Diphosphate (R04035, EC 3.6.1.31). Catalysed by phosphoribosyl-ATP pyrophosphohydrolase: LT988_11215.
3. Phosphoribosyl-AMP <=> 5-(5-Phospho-D-ribosylaminoformimino)-1-(5-phosphoribosyl)-imidazole-4-carboxamide. Phosphoribosyl-AMP + H2O <=> 5-(5-Phospho-D-ribosylaminoformimino)-1-(5-phosphoribosyl)-imidazole-4-carboxamide (R04037, EC 3.5.4.19). Catalysed by phosphoribosyl-AMP cyclohydrolase: hisI (LT988_11220).
4. 5-(5-Phospho-D-ribosylaminoformimino)-1-(5-phosphoribosyl)-imidazole-4-carboxamide <=> N-(5'-Phospho-D-1'-ribulosylformimino)-5-amino-1-(5''-phospho-D-ribosyl)-4-imidazolecarboxamide (R04640, EC 5.3.1.16). Catalysed by phosphoribosylformimino-5-aminoimidazole carboxamide ribotide isomerase: hisA (LT988_11225).
5. N-(5'-Phospho-D-1'-ribulosylformimino)-5-amino-1-(5''-phospho-D-ribosyl)-4-imidazolecarboxamide <=> D-erythro-1-(Imidazol-4-yl)glycerol 3-phosphate. N-(5'-Phospho-D-1'-ribulosylformimino)-5-amino-1-(5''-phospho-D-ribosyl)-4-imidazolecarboxamide + L-Glutamine <=> D-erythro-1-(Imidazol-4-yl)glycerol 3-phosphate + 1-(5'-Phosphoribosyl)-5-amino-4-imidazolecarboxamide + L-Glutamate (R04558, EC 4.3.2.10). Catalysed by imidazole glycerol-phosphate synthase: hisF (LT988_24050).
6. D-erythro-1-(Imidazol-4-yl)glycerol 3-phosphate <=> 3-(Imidazol-4-yl)-2-oxopropyl phosphate. D-erythro-1-(Imidazol-4-yl)glycerol 3-phosphate <=> 3-(Imidazol-4-yl)-2-oxopropyl phosphate + H2O (R03457, EC 4.2.1.19). Catalysed by imidazoleglycerol-phosphate dehydratase: hisB (LT988_11230).
7. 3-(Imidazol-4-yl)-2-oxopropyl phosphate <=> L-Histidinol phosphate. L-Histidinol phosphate + 2-Oxoglutarate <=> 3-(Imidazol-4-yl)-2-oxopropyl phosphate + L-Glutamate (R03243, EC 2.6.1.9). Catalysed by histidinol-phosphate aminotransferase: hisC (LT988_13940), hisC (LT988_20620).
8. L-Histidinol phosphate <=> L-Histidinol. Reaction R03013. No gene is listed for this step.
9. L-Histidinol <=> L-Histidinal. L-Histidinol + NAD+ <=> L-Histidinal + NADH + H+ (R03012, EC 1.1.1.23). Catalysed by histidinol dehydrogenase: hisD (LT988_13945).
10. L-Histidinal <=> L-Histidine. L-Histidinal + H2O + NAD+ <=> L-Histidine + NADH + H+ (R01163, EC 1.1.1.23). Catalysed by histidinol dehydrogenase: hisD.

Gluconeogenesis, oxaloacetate => fructose-6P (module M00003, complete in this genome)
1. Oxaloacetate <=> Phosphoenolpyruvate. GTP + Oxaloacetate <=> GDP + Phosphoenolpyruvate + CO2 (R00431, EC 4.1.1.32). Catalysed by phosphoenolpyruvate carboxykinase (GTP): LT988_02880. Alternatively: ITP + Oxaloacetate <=> IDP + Phosphoenolpyruvate + CO2 (R00726, EC 4.1.1.32). Catalysed by phosphoenolpyruvate carboxykinase (GTP): LT988_02880.
2. Phosphoenolpyruvate <=> 2-Phospho-D-glycerate. Reaction R00658 (eno), as in step 9 of module M00001.
3. 2-Phospho-D-glycerate <=> 3-Phospho-D-glycerate. Reaction R01518 (gpmI, LT988_13795), as in step 8 of module M00001.
4. 3-Phospho-D-glycerate <=> 3-Phospho-D-glyceroyl phosphate. Reaction R01512 (LT988_08060), as in step 2 of module M00165.
5. 3-Phospho-D-glyceroyl phosphate <=> D-Glyceraldehyde 3-phosphate. Reaction R01061 (gap), as in step 3 of module M00165.
6. D-Glyceraldehyde 3-phosphate <=> Glycerone phosphate. Reaction R01015 (tpiA), as in step 4 of module M00165.
7. Glycerone phosphate + D-Glyceraldehyde 3-phosphate <=> D-Fructose 1,6-bisphosphate. Reaction R01068 (LT988_25065, fba), as in step 5 of module M00165.
8. D-Fructose 1,6-bisphosphate <=> D-Fructose 6-phosphate. Reaction R00762 (LT988_07425), as in step 6 of module M00165.

C5 isoprenoid biosynthesis, non-mevalonate pathway (module M00096, complete in this genome)
1. D-Glyceraldehyde 3-phosphate + Pyruvate <=> 1-Deoxy-D-xylulose 5-phosphate. Pyruvate + D-Glyceraldehyde 3-phosphate <=> 1-Deoxy-D-xylulose 5-phosphate + CO2 (R05636, EC 2.2.1.7). Catalysed by 1-deoxy-D-xylulose-5-phosphate synthase: dxs (LT988_02735).
2. 1-Deoxy-D-xylulose 5-phosphate <=> 2-C-Methyl-D-erythritol 4-phosphate. 2-C-Methyl-D-erythritol 4-phosphate + NADP+ <=> 1-Deoxy-D-xylulose 5-phosphate + NADPH + H+ (R05688, EC 1.1.1.267). Catalysed by 1-deoxy-D-xylulose-5-phosphate reductoisomerase: ispC (LT988_04325).
3. 2-C-Methyl-D-erythritol 4-phosphate <=> 4-(Cytidine 5'-diphospho)-2-C-methyl-D-erythritol. 2-C-Methyl-D-erythritol 4-phosphate + CTP <=> 4-(Cytidine 5'-diphospho)-2-C-methyl-D-erythritol + Diphosphate (R05633, EC 2.7.7.60). Catalysed by 2-C-methyl-D-erythritol 4-phosphate cytidylyltransferase: ispD (LT988_19125).
4. 4-(Cytidine 5'-diphospho)-2-C-methyl-D-erythritol <=> 2-Phospho-4-(cytidine 5'-diphospho)-2-C-methyl-D-erythritol. 4-(Cytidine 5'-diphospho)-2-C-methyl-D-erythritol + ATP <=> 2-Phospho-4-(cytidine 5'-diphospho)-2-C-methyl-D-erythritol + ADP (R05634, EC 2.7.1.148). Catalysed by 4-diphosphocytidyl-2-C-methyl-D-erythritol kinase: ispE (LT988_20325).
5. 2-Phospho-4-(cytidine 5'-diphospho)-2-C-methyl-D-erythritol <=> 2-C-Methyl-D-erythritol 2,4-cyclodiphosphate. 2-Phospho-4-(cytidine 5'-diphospho)-2-C-methyl-D-erythritol <=> 2-C-Methyl-D-erythritol 2,4-cyclodiphosphate + CMP (R05637, EC 4.6.1.12). Catalysed by 2-C-methyl-D-erythritol 2,4-cyclodiphosphate synthase: ispF (LT988_19130).
6. 2-C-Methyl-D-erythritol 2,4-cyclodiphosphate <=> 1-Hydroxy-2-methyl-2-butenyl 4-diphosphate. 2-C-Methyl-D-erythritol 2,4-cyclodiphosphate + 2 Reduced ferredoxin <=> 1-Hydroxy-2-methyl-2-butenyl 4-diphosphate + H2O + 2 Oxidized ferredoxin (R08689, EC 1.17.7.1). Catalysed by (E)-4-hydroxy-3-methylbut-2-enyl-diphosphate synthase: ispG (LT988_03190). Alternatively: 1-Hydroxy-2-methyl-2-butenyl 4-diphosphate + H2O + Oxidized flavodoxin <=> 2-C-Methyl-D-erythritol 2,4-cyclodiphosphate + Reduced flavodoxin (R10859, EC 1.17.7.3). Catalysed by (E)-4-hydroxy-3-methylbut-2-enyl-diphosphate synthase: ispG.
7. 1-Hydroxy-2-methyl-2-butenyl 4-diphosphate <=> Isopentenyl diphosphate. 1-Hydroxy-2-methyl-2-butenyl 4-diphosphate + 2 Reduced ferredoxin + 2 H+ <=> Isopentenyl diphosphate + 2 Oxidized ferredoxin + H2O (R05884, EC 1.17.7.4). Catalysed by 4-hydroxy-3-methylbut-2-en-1-yl diphosphate reductase: ispH (LT988_21715).
8. Isopentenyl diphosphate <=> Dimethylallyl diphosphate (R01123, EC 5.3.3.2). Catalysed by isopentenyl-diphosphate Delta-isomerase: idi (LT988_08835).

Methylcitrate cycle (module M00982, complete in this genome)
1. Oxaloacetate + Propanoyl-CoA <=> 2-Methylcitrate. 2-Methylcitrate + CoA <=> Propanoyl-CoA + Oxaloacetate + H2O (R00931, EC 2.3.3.5). Catalysed by 2-methylcitrate synthase: prpC.
2. 2-Methylcitrate <=> 2-Methyl-trans-aconitate. 2-Methylcitrate <=> 2-Methyl-trans-aconitate + H2O (R11263, EC 4.2.1.117). Catalysed by 2-methylcitrate dehydratase (2-methyl-trans-aconitate forming): acnD (LT988_15245).
3. 2-Methyl-trans-aconitate <=> (Z)-But-2-ene-1,2,3-tricarboxylate (R11264, EC 5.3.3.-). Catalysed by 2-methylaconitate isomerase: prpF (LT988_15235).
4. (Z)-But-2-ene-1,2,3-tricarboxylate <=> (2S,3R)-3-Hydroxybutane-1,2,3-tricarboxylate. (2S,3R)-3-Hydroxybutane-1,2,3-tricarboxylate <=> (Z)-But-2-ene-1,2,3-tricarboxylate + H2O (R04425, EC 4.2.1.99). Catalysed by aconitate hydratase A / 2-methylisocitrate dehydratase: acnA.
5. (2S,3R)-3-Hydroxybutane-1,2,3-tricarboxylate <=> Succinate. (2S,3R)-3-Hydroxybutane-1,2,3-tricarboxylate <=> Pyruvate + Succinate (R00409, EC 4.1.3.30). Catalysed by isocitrate/methylisocitrate lyase: aceA (LT988_08090); methylisocitrate lyase: prpB (LT988_15255).
6. Succinate <=> Fumarate. Reaction R02164 (sdhA, LT988_04620, sdhB, sdhC, LT988_09970, sdhD), as in step 8 of module M00009.
7. Fumarate <=> (S)-Malate. Reaction R01082 (LT988_22530, fumC), as in step 9 of module M00009.
8. (S)-Malate <=> Oxaloacetate. Reaction R00342 (mdh), as in step 10 of module M00009. Alternatively: Reaction R00361 (LT988_13045), as in step 10 of module M00009.

Deoxyribonucleotide biosynthesis, ADP/GDP/CDP/UDP => dATP/dGTP/dCTP/dUTP (module M00053, complete in this genome)
1. ADP <=> dADP. dADP + Thioredoxin disulfide + H2O <=> Thioredoxin + ADP (R02017, EC 1.17.4.1). Catalysed by ribonucleoside-diphosphate reductase alpha chain: LT988_04745, LT988_19930; ribonucleoside-diphosphate reductase beta chain: LT988_02970.
2. dADP <=> dATP. ATP + dADP <=> ADP + dATP (R01137, EC 2.7.4.6). Catalysed by nucleoside-diphosphate kinase: ndk (LT988_16325).
3. New starting compound: GDP <=> dGDP. dGDP + Thioredoxin disulfide + H2O <=> GDP + Thioredoxin (R02019, EC 1.17.4.1). Catalysed by ribonucleoside-diphosphate reductase alpha chain: LT988_04745, LT988_19930; ribonucleoside-diphosphate reductase beta chain: LT988_02970.
4. dGDP <=> dGTP. ATP + dGDP <=> ADP + dGTP (R01857, EC 2.7.4.6). Catalysed by nucleoside-diphosphate kinase: ndk.
5. New starting compound: CDP <=> dCDP. dCDP + Thioredoxin disulfide + H2O <=> Thioredoxin + CDP (R02024, EC 1.17.4.1). Catalysed by ribonucleoside-diphosphate reductase alpha chain: LT988_04745, LT988_19930; ribonucleoside-diphosphate reductase beta chain: LT988_02970.
6. dCDP <=> dCTP. ATP + dCDP <=> ADP + dCTP (R02326, EC 2.7.4.6). Catalysed by nucleoside-diphosphate kinase: ndk.
7. New starting compound: UDP <=> dUDP. dUDP + Thioredoxin disulfide + H2O <=> Thioredoxin + UDP (R02018, EC 1.17.4.1). Catalysed by ribonucleoside-diphosphate reductase alpha chain: LT988_04745, LT988_19930; ribonucleoside-diphosphate reductase beta chain: LT988_02970.
8. dUDP <=> dUTP. ATP + dUDP <=> ADP + dUTP (R02331, EC 2.7.4.6). Catalysed by nucleoside-diphosphate kinase: ndk.

Siroheme biosynthesis, glutamyl-tRNA => siroheme (module M00846, complete in this genome)
1. L-Glutamyl-tRNA(Glu) <=> (S)-4-Amino-5-oxopentanoate. L-Glutamyl-tRNA(Glu) + NADPH + H+ <=> (S)-4-Amino-5-oxopentanoate + tRNA(Glu) + NADP+ (R04109, EC 1.2.1.70). Catalysed by glutamyl-tRNA reductase: hemA (LT988_20315).
2. (S)-4-Amino-5-oxopentanoate <=> 5-Aminolevulinate. 5-Aminolevulinate <=> (S)-4-Amino-5-oxopentanoate (R02272, EC 5.4.3.8). Catalysed by glutamate-1-semialdehyde 2,1-aminomutase: hemL (LT988_15270).
3. 5-Aminolevulinate <=> Porphobilinogen. 2 5-Aminolevulinate <=> Porphobilinogen + 2 H2O (R00036, EC 4.2.1.24). Catalysed by porphobilinogen synthase: hemB (LT988_10720).
4. Porphobilinogen <=> Hydroxymethylbilane. 4 Porphobilinogen + H2O <=> Hydroxymethylbilane + 4 Ammonia (R00084, EC 2.5.1.61). Catalysed by hydroxymethylbilane synthase: hemC (LT988_19225).
5. Hydroxymethylbilane <=> Uroporphyrinogen III. Hydroxymethylbilane <=> Uroporphyrinogen III + H2O (R03165, EC 4.2.1.75). Catalysed by uroporphyrinogen-III synthase: LT988_19230.
6. Uroporphyrinogen III <=> Precorrin 2. 2 S-Adenosyl-L-methionine + Uroporphyrinogen III <=> 2 S-Adenosyl-L-homocysteine + Precorrin 2 (R03194, EC 2.1.1.107). Catalysed by uroporphyrin-III C-methyltransferase / precorrin-2 dehydrogenase / sirohydrochlorin ferrochelatase: cysG (LT988_03690).
7. Precorrin 2 <=> Sirohydrochlorin. Precorrin 2 + NAD+ <=> Sirohydrochlorin + NADH + H+ (R03947, EC 1.3.1.76). Catalysed by uroporphyrin-III C-methyltransferase / precorrin-2 dehydrogenase / sirohydrochlorin ferrochelatase: cysG.
8. Sirohydrochlorin <=> Siroheme. Siroheme + 2 H+ <=> Fe2+ + Sirohydrochlorin (R02864, EC 4.99.1.4). Catalysed by uroporphyrin-III C-methyltransferase / precorrin-2 dehydrogenase / sirohydrochlorin ferrochelatase: cysG.

PreQ1 biosynthesis, GTP => 7-Aminomethyl-7-deazaguanine (module M00988, complete in this genome)
1. GTP <=> Formamidopyrimidine nucleoside triphosphate. Reaction R00428 (folE, folE2), as in step 1 of module M00126.
2. Formamidopyrimidine nucleoside triphosphate <=> 2,5-Diaminopyrimidine nucleoside triphosphate. Reaction R05046 (folE, folE2), as in step 2 of module M00126.
3. 2,5-Diaminopyrimidine nucleoside triphosphate <=> 2,5-Diamino-6-(5'-triphosphoryl-3',4'-trihydroxy-2'-oxopentyl)-amino-4-oxopyrimidine. Reaction R05048 (folE, folE2), as in step 3 of module M00126.
4. 2,5-Diamino-6-(5'-triphosphoryl-3',4'-trihydroxy-2'-oxopentyl)-amino-4-oxopyrimidine <=> 7,8-Dihydroneopterin 3'-triphosphate. Reaction R04639 (folE, folE2), as in step 4 of module M00126.
5. 7,8-Dihydroneopterin 3'-triphosphate <=> 6-Carboxy-5,6,7,8-tetrahydropterin. 7,8-Dihydroneopterin 3'-triphosphate + H2O <=> 6-Carboxy-5,6,7,8-tetrahydropterin + Acetaldehyde + Triphosphate (R09959, EC 4.1.2.50). Catalysed by 6-pyruvoyltetrahydropterin/6-carboxytetrahydropterin synthase: LT988_02380, LT988_09610.
6. 6-Carboxy-5,6,7,8-tetrahydropterin <=> 7-Carboxy-7-carbaguanine. 6-Carboxy-5,6,7,8-tetrahydropterin <=> 7-Carboxy-7-carbaguanine + Ammonia (R10002, EC 4.3.99.3). Catalysed by 7-carboxy-7-deazaguanine synthase: queE (LT988_02375).
7. 7-Carboxy-7-carbaguanine <=> 7-Cyano-7-carbaguanine. 2 ATP + Ammonia + 7-Carboxy-7-carbaguanine <=> 2 AMP + 2 Diphosphate + 7-Cyano-7-carbaguanine (R09978, EC 6.3.4.20). Catalysed by 7-cyano-7-deazaguanine synthase: queC (LT988_02385).
8. 7-Cyano-7-carbaguanine <=> 7-Aminomethyl-7-carbaguanine. 7-Aminomethyl-7-carbaguanine + 2 NADP+ <=> 7-Cyano-7-carbaguanine + 2 NADPH + 2 H+ (R07605, EC 1.7.1.13). Catalysed by 7-cyano-7-deazaguanine reductase: queF (LT988_20640).

Shikimate pathway, phosphoenolpyruvate + erythrose-4P => chorismate (module M00022, complete in this genome)
1. Phosphoenolpyruvate + D-Erythrose 4-phosphate <=> 2-Dehydro-3-deoxy-D-arabino-heptonate 7-phosphate. Phosphoenolpyruvate + D-Erythrose 4-phosphate + H2O <=> 2-Dehydro-3-deoxy-D-arabino-heptonate 7-phosphate + Orthophosphate (R01826, EC 2.5.1.54). Catalysed by 3-deoxy-7-phosphoheptulonate synthase: LT988_01985, LT988_09935.
2. 2-Dehydro-3-deoxy-D-arabino-heptonate 7-phosphate <=> 3-Dehydroquinate. 2-Dehydro-3-deoxy-D-arabino-heptonate 7-phosphate <=> 3-Dehydroquinate + Orthophosphate (R03083, EC 4.2.3.4). Catalysed by 3-dehydroquinate synthase: aroB (LT988_12965).
3. 3-Dehydroquinate <=> 3-Dehydroshikimate. 3-Dehydroquinate <=> 3-Dehydroshikimate + H2O (R03084, EC 4.2.1.10). Catalysed by 3-dehydroquinate dehydratase II: aroQ (LT988_10390).
4. 3-Dehydroshikimate <=> Shikimate. Shikimate + NADP+ <=> 3-Dehydroshikimate + NADPH + H+ (R02413, EC 1.1.1.25). Catalysed by shikimate dehydrogenase: aroE (LT988_10725).
5. Shikimate <=> Shikimate 3-phosphate. ATP + Shikimate <=> ADP + Shikimate 3-phosphate (R02412, EC 2.7.1.71). Catalysed by shikimate kinase: aroK (LT988_12970).
6. Shikimate 3-phosphate <=> 5-O-(1-Carboxyvinyl)-3-phosphoshikimate. Phosphoenolpyruvate + Shikimate 3-phosphate <=> Orthophosphate + 5-O-(1-Carboxyvinyl)-3-phosphoshikimate (R03460, EC 2.5.1.19). Catalysed by 3-phosphoshikimate 1-carboxyvinyltransferase: aroA (LT988_16890).
7. 5-O-(1-Carboxyvinyl)-3-phosphoshikimate <=> Chorismate. 5-O-(1-Carboxyvinyl)-3-phosphoshikimate <=> Chorismate + Orthophosphate (R01714, EC 4.2.3.5). Catalysed by chorismate synthase: aroC (LT988_23285).

UDP-MurNAc biosynthesis, Fru-6P => UDP-MurNAc (module M00995, complete in this genome)
1. D-Fructose 6-phosphate <=> D-Glucosamine 6-phosphate. L-Glutamine + D-Fructose 6-phosphate <=> L-Glutamate + D-Glucosamine 6-phosphate (R00768, EC 2.6.1.16). Catalysed by glutamine---fructose-6-phosphate transaminase (isomerizing): glmS (LT988_12635).
2. D-Glucosamine 6-phosphate <=> alpha-D-Glucosamine 1-phosphate. alpha-D-Glucosamine 1-phosphate <=> D-Glucosamine 6-phosphate (R02060, EC 5.4.2.10). Catalysed by phosphoglucosamine mutase: glmM (LT988_17205).
3. alpha-D-Glucosamine 1-phosphate <=> N-Acetyl-alpha-D-glucosamine 1-phosphate. Acetyl-CoA + alpha-D-Glucosamine 1-phosphate <=> CoA + N-Acetyl-alpha-D-glucosamine 1-phosphate (R05332, EC 2.3.1.157). Catalysed by bifunctional UDP-N-acetylglucosamine pyrophosphorylase / glucosamine-1-phosphate N-acetyltransferase: glmU (LT988_12640).
4. N-Acetyl-alpha-D-glucosamine 1-phosphate <=> UDP-N-acetyl-alpha-D-glucosamine. UTP + N-Acetyl-alpha-D-glucosamine 1-phosphate <=> Diphosphate + UDP-N-acetyl-alpha-D-glucosamine (R00416, EC 2.7.7.23). Catalysed by bifunctional UDP-N-acetylglucosamine pyrophosphorylase / glucosamine-1-phosphate N-acetyltransferase: glmU.
5. UDP-N-acetyl-alpha-D-glucosamine <=> UDP-N-acetyl-3-(1-carboxyvinyl)-D-glucosamine. Phosphoenolpyruvate + UDP-N-acetyl-alpha-D-glucosamine <=> UDP-N-acetyl-3-(1-carboxyvinyl)-D-glucosamine + Orthophosphate (R00660, EC 2.5.1.7). Catalysed by UDP-N-acetylglucosamine 1-carboxyvinyltransferase: murA (LT988_13955).
6. UDP-N-acetyl-3-(1-carboxyvinyl)-D-glucosamine <=> UDP-N-acetylmuramate. UDP-N-acetylmuramate + NAD+ <=> UDP-N-acetyl-3-(1-carboxyvinyl)-D-glucosamine + NADH + H+ (R03191, EC 1.3.1.98). Catalysed by UDP-N-acetylmuramate dehydrogenase: murB (LT988_09235). Alternatively: UDP-N-acetylmuramate + NADP+ <=> UDP-N-acetyl-3-(1-carboxyvinyl)-D-glucosamine + NADPH + H+ (R03192, EC 1.3.1.98). Catalysed by UDP-N-acetylmuramate dehydrogenase: murB.

Tryptophan biosynthesis, chorismate => tryptophan (module M00023, complete in this genome)
1. Chorismate <=> Anthranilate. Chorismate + Ammonia <=> Anthranilate + Pyruvate + H2O (R00985, EC 4.1.3.27). Catalysed by anthranilate synthase component I: trpE (LT988_14215); anthranilate synthase component II: LT988_14205. Alternatively: Chorismate + L-Glutamine <=> Anthranilate + Pyruvate + L-Glutamate (R00986, EC 4.1.3.27). Catalysed by anthranilate synthase component I: trpE; anthranilate synthase component II: LT988_14205.
2. Anthranilate <=> N-(5-Phospho-D-ribosyl)anthranilate. N-(5-Phospho-D-ribosyl)anthranilate + Diphosphate <=> Anthranilate + 5-Phospho-alpha-D-ribose 1-diphosphate (R01073, EC 2.4.2.18). Catalysed by anthranilate phosphoribosyltransferase: trpD (LT988_14200).
3. N-(5-Phospho-D-ribosyl)anthranilate <=> 1-(2-Carboxyphenylamino)-1-deoxy-D-ribulose 5-phosphate (R03509, EC 5.3.1.24). Catalysed by phosphoribosylanthranilate isomerase: LT988_21380.
4. 1-(2-Carboxyphenylamino)-1-deoxy-D-ribulose 5-phosphate <=> Indoleglycerol phosphate. 1-(2-Carboxyphenylamino)-1-deoxy-D-ribulose 5-phosphate <=> Indoleglycerol phosphate + CO2 + H2O (R03508, EC 4.1.1.48). Catalysed by indole-3-glycerol phosphate synthase: trpC (LT988_14195).
5. Indoleglycerol phosphate <=> L-Tryptophan. L-Serine + Indoleglycerol phosphate <=> L-Tryptophan + D-Glyceraldehyde 3-phosphate + H2O (R02722, EC 4.2.1.20). Catalysed by tryptophan synthase alpha chain: trpA (LT988_21390); tryptophan synthase beta chain: trpB (LT988_21385); tryptophan synthase beta chain: LT988_16275.

Ornithine biosynthesis, glutamate => ornithine (module M00028, complete in this genome)
1. L-Glutamate <=> N-Acetyl-L-glutamate. Acetyl-CoA + L-Glutamate <=> CoA + N-Acetyl-L-glutamate (R00259, EC 2.3.1.1). Catalysed by glutamate N-acetyltransferase / amino-acid N-acetyltransferase: argJ (LT988_09190); amino-acid N-acetyltransferase: argA (LT988_08475).
2. N-Acetyl-L-glutamate <=> N-Acetyl-L-glutamate 5-phosphate. ATP + N-Acetyl-L-glutamate <=> ADP + N-Acetyl-L-glutamate 5-phosphate (R02649, EC 2.7.2.8). Catalysed by acetylglutamate kinase: argB (LT988_13280).
3. N-Acetyl-L-glutamate 5-phosphate <=> N-Acetyl-L-glutamate 5-semialdehyde. N-Acetyl-L-glutamate 5-semialdehyde + Orthophosphate + NADP+ <=> N-Acetyl-L-glutamate 5-phosphate + NADPH + H+ (R03443, EC 1.2.1.38). Catalysed by N-acetyl-gamma-glutamyl-phosphate reductase: argC (LT988_15300).
4. N-Acetyl-L-glutamate 5-semialdehyde <=> N-Acetylornithine. N-Acetylornithine + 2-Oxoglutarate <=> N-Acetyl-L-glutamate 5-semialdehyde + L-Glutamate (R02283, EC 2.6.1.11). Catalysed by acetylornithine/N-succinyldiaminopimelate aminotransferase: LT988_10145.
5. N-Acetylornithine <=> L-Ornithine. N-Acetylornithine + H2O <=> Acetate + L-Ornithine (R00669, EC 3.5.1.16). Catalysed by acetylornithine deacetylase: argE (LT988_11410). Alternatively: N-Acetylornithine + L-Glutamate <=> L-Ornithine + N-Acetyl-L-glutamate (R02282, EC 2.3.1.35). Catalysed by glutamate N-acetyltransferase / amino-acid N-acetyltransferase: argJ.

Glyoxylate cycle (module M00012, complete in this genome)
1. Acetyl-CoA + Oxaloacetate <=> Citrate. Reaction R00351 (LT988_13005, LT988_17095, prpC), as in step 1 of module M00009.
2. Citrate <=> cis-Aconitate. Reaction R01325 (acnA), as in step 2 of module M00009.
3. cis-Aconitate <=> Isocitrate. Reaction R01900 (acnA), as in step 2 of module M00009.
4. Isocitrate <=> Glyoxylate. Isocitrate <=> Succinate + Glyoxylate (R00479, EC 4.1.3.1). Catalysed by isocitrate/methylisocitrate lyase: aceA.
5. Acetyl-CoA + Glyoxylate <=> (S)-Malate. (S)-Malate + CoA <=> Acetyl-CoA + H2O + Glyoxylate (R00472, EC 2.3.3.9). Catalysed by malate synthase: LT988_06350.
6. (S)-Malate <=> Oxaloacetate. Reaction R00342 (mdh), as in step 10 of module M00009.

Lycopene biosynthesis, geranylgeranyl-PP => lycopene (module M00097, complete in this genome)
1. Geranylgeranyl diphosphate <=> Prephytoene diphosphate. 2 Geranylgeranyl diphosphate <=> Diphosphate + Prephytoene diphosphate (R02065, EC 2.5.1.32). Catalysed by 15-cis-phytoene synthase: LT988_01420, LT988_15490.
2. Prephytoene diphosphate <=> 15-cis-Phytoene. Prephytoene diphosphate <=> Diphosphate + 15-cis-Phytoene (R04218, EC 2.5.1.32). Catalysed by 15-cis-phytoene synthase: LT988_01420, LT988_15490.
3. 15-cis-Phytoene <=> 15,9'-dicis-Phytofluene. Reaction R09653. No gene is listed for this step.
4. 15,9'-dicis-Phytofluene <=> 9,15,9'-tricis-zeta-Carotene. Reaction R09654. No gene is listed for this step.
